M_acetivorans_iMB745 (ankueken/concordant_complexes): Folate Metabolism
Organism: Methanosarcina acetivorans C2A
7 reactions and 3 genes.
The model file names no subsystems; reactions are grouped by the subsystem or pathway that their identifiers have in BiGG, VMH, KEGG or MetaCyc, so a group may be only a fragment of its pathway.

- 2-Amino-4-hydroxy-6-(erythro-1,2,3-trihydroxypropyl)dihydropteridine triphosphate + 3 H2O => Dihydroneopterin + 2 H+ + 3 Phosphate in the cytoplasm. Alkaline phosphatase  Dihydroneopterin (EC 3.1.3.1), encoded by MA_RS22765 [MA4354].
- Dihydroneopterin => 6-hydroxymethyl dihydropterin + Glycolaldehyde + H+ in the cytoplasm. DHNPA2, no gene assigned.
- Folate + 2 H+ + Nicotinamide adenine dinucleotide phosphate - reduced => 7,8-Dihydrofolate + Nicotinamide adenine dinucleotide phosphate in the cytoplasm. Folate reductase (EC 1.5.1.3), no gene assigned.
- 5,10-Methylenetetrahydrofolate + Nicotinamide adenine dinucleotide <=> H+ + 5,10-Methenyltetrahydrofolate + Nicotinamide adenine dinucleotide - reduced in the cytoplasm. Methylenetetrahydrofolate dehydrogenase  NAD (EC 1.5.1.15), encoded by MA_RS18390 [MA3519].
- H2O + 5,10-Methenyltetrahydrofolate <=> 10-Formyltetrahydrofolate in the cytoplasm. Methenyltetrahydrofolate cyclohydrolase (EC 1.5.1.15, 3.5.4.9), encoded by MA_RS18390 [MA3519].
- H+ + 5,10-Methylenetetrahydrofolate + Nicotinamide adenine dinucleotide - reduced => 5-Methyltetrahydrofolate + Nicotinamide adenine dinucleotide in the cytoplasm. 5,10-methylenetetrahydrofolate reductase (NADH) (EC 1.5.1.20), encoded by MA_RS18370 [MA3514].
- H+ + 5,10-Methylenetetrahydrofolate + Nicotinamide adenine dinucleotide phosphate - reduced => 5-Methyltetrahydrofolate + Nicotinamide adenine dinucleotide phosphate in the cytoplasm. 5 10 methylenetetrahydrofolatereductase  NADPH (EC 1.5.1.20), encoded by MA_RS18370 [MA3514].